phospholipid biosynthesis (CL(19:0cycv8c/19:0cycv8c/17:0cycw7c/17:0cycw7c)) (PW001447)

Organism: Escherichia coli K-12 MG1655
Source: ECMDB

Reactions of these enzymes among the pathway's metabolites:
1. Dihydroxyacetone phosphate + Hydrogen Ion + NADPH => NADP + Glycerol 3-phosphate; enzyme: Glycerol-3-phosphate dehydrogenase [NAD(P)+] (gpsA)
2. DG(19:1(9Z)/18:1(9Z)/0:0) + Hydrogen Ion + Cytidine triphosphate => Pyrophosphate + CDP-DG(19:1(9Z)/18:1(9Z)); enzyme: Phosphatidate cytidylyltransferase (cdsA)
3. CDP-DG(19:1(9Z)/18:1(9Z)) + Glycerol 3-phosphate => Hydrogen Ion + Cytidine monophosphate + PGP(18:1(9Z)/18:1(9Z)); enzyme: CDP-diacylglycerol--glycerol-3-phosphate 3-phosphatidyltransferase (pgsA)

Proteins:
1-acyl-sn-glycerol-3-phosphate acyltransferase (plsC, b3018, P26647); Acyl carrier protein (acpP, b1094, P0A6A8); CDP-diacylglycerol--glycerol-3-phosphate 3-phosphatidyltransferase (pgsA, b1912, P0ABF8); CDP-diacylglycerol--serine O-phosphatidyltransferase (pssA, b2585, P23830); Cardiolipin synthase C (clsC, b1046, P75919); Glycerol-3-phosphate acyltransferase (plsB, b4041, P0A7A7); Glycerol-3-phosphate dehydrogenase [NAD(P)+] (gpsA, b3608, P0A6S7); Phosphatidate cytidylyltransferase (cdsA, b0175, P0ABG1); Phosphatidylserine decarboxylase proenzyme (psd, b4160, P0A8K1)

Metabolites:
CDP-DG(19:1(9Z)/18:1(9Z)); CL(19:0cycv8c/19:0cycv8c/17:0cycw7c/17:0cycw7c); Carbon dioxide; Coenzyme A; Cytidine monophosphate; Cytidine triphosphate; DG(19:1(9Z)/18:1(9Z)/0:0); Dihydroxyacetone phosphate; Ethanolamine; Glycerol 3-phosphate; Hydrogen ion; L-Serine; LPA(18:1(9Z)/0:0); NADP; NADPH; Octadecenoyl-CoA (N-C18:1CoA); PE(17:0cycw7c/17:0cycw7c); PG(19:0cycv8c/19:iso); PGP(18:1(9Z)/18:1(9Z)); PS(17:0/17:0); PS(19:iso/18:1(9Z)); Pyrophosphate; Stearoyl-CoA